Acaryochloris_sp__CCMEE_5410_SEED_model (sandialabs/RetSynth): Fatty acid elongation
Organism: Acaryochloris sp. CCMEE 5410
18 reactions and 4 genes.
The model file names no subsystems; reactions are grouped by the subsystem or pathway that their identifiers have in BiGG, VMH, KEGG or MetaCyc, so a group may be only a fragment of its pathway.

- (S)-3-Hydroxytetradecanoyl-CoA ⇌ H2O + (2E)-Tetradecenoyl-CoA in the cytosol_0. (S)-3-Hydroxytetradecanoyl-CoA hydro-lyase (EC 4.2.1.74), encoded by kb|g.735.peg.1992 or kb|g.735.peg.6518.
- Lauroyl-CoA + Acetyl-CoA ⇌ CoA + 3-Oxotetradecanoyl-CoA in the cytosol_0. Lauroyl-CoA:acetyl-CoA C-acyltransferase (EC 2.3.1.16), encoded by kb|g.735.peg.5819.
- NAD + (S)-3-Hydroxytetradecanoyl-CoA ⇌ H+ + NADH + 3-Oxotetradecanoyl-CoA in the cytosol_0. (S)-3-Hydroxytetradecanoyl-CoA:NAD+ oxidoreductase (EC 1.1.1.35), encoded by kb|g.735.peg.5159 and kb|g.735.peg.5159.
- (S)-Hydroxydecanoyl-CoA + NAD ⇌ H+ + NADH + 3-Oxodecanoyl-CoA in the cytosol_0. (S)-Hydroxydecanoyl-CoA:NAD+ oxidoreductase (EC 1.1.1.35), encoded by kb|g.735.peg.5159 and kb|g.735.peg.5159.
- Octanoyl-CoA + Acetyl-CoA ⇌ 3-Oxodecanoyl-CoA + CoA in the cytosol_0. Octanoyl-CoA:acetyl-CoA C-acyltransferase (EC 2.3.1.16), encoded by kb|g.735.peg.5819.
- (S)-Hydroxydecanoyl-CoA ⇌ H2O + (2E)-Decenoyl-CoA in the cytosol_0. (S)-Hydroxydecanoyl-CoA hydro-lyase (EC 4.2.1.74), encoded by kb|g.735.peg.1992 or kb|g.735.peg.6518.
- (S)-3-Hydroxydodecanoyl-CoA ⇌ (2E)-Dodecenoyl-CoA + H2O in the cytosol_0. (S)-3-Hydroxydodecanoyl-CoA hydro-lyase (EC 4.2.1.74), encoded by kb|g.735.peg.1992 or kb|g.735.peg.6518.
- Hexanoyl-CoA + Acetyl-CoA ⇌ 3-Oxooctanoyl-CoA + CoA in the cytosol_0. Hexanoyl-CoA:acetyl-CoA C-acyltransferase (EC 2.3.1.16), encoded by kb|g.735.peg.5819.
- (S)-Hydroxyoctanoyl-CoA + NAD ⇌ H+ + NADH + 3-Oxooctanoyl-CoA in the cytosol_0. (S)-Hydroxyoctanoyl-CoA:NAD+ oxidoreductase (EC 1.1.1.35), encoded by kb|g.735.peg.5159 and kb|g.735.peg.5159.
- NAD + (S)-3-Hydroxyhexadecanoyl-CoA ⇌ H+ + 3-Oxopalmitoyl-CoA + NADH in the cytosol_0. (S)-3-Hydroxyhexadecanoyl-CoA:NAD+ oxidoreductase (EC 1.1.1.35), encoded by kb|g.735.peg.5159 and kb|g.735.peg.5159.
- Myristoyl-CoA + Acetyl-CoA ⇌ 3-Oxopalmitoyl-CoA + CoA in the cytosol_0. myristoyl-CoA:acetylCoA C-myristoyltransferase (EC 2.3.1.16), encoded by kb|g.735.peg.5819.
- (S)-3-Hydroxydodecanoyl-CoA + NAD ⇌ H+ + NADH + 3-Oxododecanoyl-CoA in the cytosol_0. (S)-3-Hydroxydodecanoyl-CoA:NAD+ oxidoreductase (EC 1.1.1.35), encoded by kb|g.735.peg.5159 and kb|g.735.peg.5159.
- Decanoyl-CoA + Acetyl-CoA ⇌ 3-Oxododecanoyl-CoA + CoA in the cytosol_0. Decanoyl-CoA:acetyl-CoA C-acyltransferase (EC 2.3.1.16), encoded by kb|g.735.peg.5819.
- (S)-Hydroxyhexanoyl-CoA ⇌ H2O + (2E)-Hexenoyl-CoA in the cytosol_0. (S)-Hydroxyhexanoyl-CoA hydro-lyase (EC 4.2.1.74), encoded by kb|g.735.peg.1992 or kb|g.735.peg.6518.
- Butyryl-CoA + Acetyl-CoA ⇌ CoA + 3-Oxohexanoyl-CoA in the cytosol_0. Acetyl-CoA:acetyl-CoA C-acetyltransferase (EC 2.3.1.16), encoded by kb|g.735.peg.5819 or kb|g.735.peg.5819.
- NAD + (S)-Hydroxyhexanoyl-CoA ⇌ H+ + NADH + 3-Oxohexanoyl-CoA in the cytosol_0. (S)-Hydroxyhexanoyl-CoA:NAD+ oxidoreductase (EC 1.1.1.35), encoded by kb|g.735.peg.5159 and kb|g.735.peg.5159.
- (S)-3-Hydroxyhexadecanoyl-CoA ⇌ (2E)-Hexadecenoyl-CoA + H2O in the cytosol_0. (S)-3-Hydroxyhexadecanoyl-CoA hydro-lyase (EC 4.2.1.74), encoded by kb|g.735.peg.1992 or kb|g.735.peg.6518.
- (S)-Hydroxyoctanoyl-CoA ⇌ H2O + (2E)-Octenoyl-CoA in the cytosol_0. (S)-Hydroxyoctanoyl-CoA hydro-lyase (EC 4.2.1.74), encoded by kb|g.735.peg.1992 or kb|g.735.peg.6518.

Genes: kb|g.735.peg.1992, kb|g.735.peg.6518, kb|g.735.peg.5819, kb|g.735.peg.5159